# beta-Lactam resistance - Bradyrhizobium sp. RDM4
KEGG pathway brar01501
Organism: Bradyrhizobium sp. RDM4 (Prokaryotes > Bacteria > Alphaproteobacteria > Bradyrhizobium)
Derived from the reference map by orthology, which does not show that the pathway is active here.
Only part of this genome's gene assignments is listed here.
Class: Human Diseases > Drug resistance: antimicrobial

[Genes]
  nagZ (ACKN7S_27765): beta-N-acetylhexosaminidase [K01207; EC 3.2.1.52]
